One subsystem of Lactobacillus plantarum strain KLDS1.0391 (Tjmoutinho/Lactobacillus), a genome-scale metabolic model of Lactiplantibacillus plantarum: 3 reactions and 4 genes.
The model file names no subsystems; reactions are grouped by the subsystem or pathway that their identifiers have in BiGG, VMH, KEGG or MetaCyc, so a group may be only a fragment of its pathway.

1. 2-phenylacetamide amidohydrolase, EC 3.5.1.4
   H2O + H+ + 2-Phenylacetamide <=> NH3 + PACT  (cytosol)
   Genes: 1590_._465_._peg_._1242

2. acetaldehyde:NAD+ oxidoreductase (CoA-acetylating), EC 1.2.1.10
   NAD + CoA + Acetaldehyde <=> NADH + Acetyl-CoA + H+  (cytosol)
   Genes: 1590_._465_._peg_._1329 or 1590_._465_._peg_._1597

3. L-Phenylalanine:2-oxoglutarate aminotransferase, EC 2.6.1.1, 2.6.1.5, 2.6.1.57
   2-Oxoglutarate + L-Phenylalanine <=> L-Glutamate + Phenylpyruvate  (cytosol)
   Genes: 1590_._465_._peg_._654

Genes: 1590_._465_._peg_._1242, 1590_._465_._peg_._1329, 1590_._465_._peg_._1597, 1590_._465_._peg_._654

Subsystem: Phenylalanine metabolism